One subsystem of bin15_IDBA_re-assembly_contigs.fa_assembly.RAST.mdl (vicru93/Community-scale-metabolic-modelling-in-AD), a genome-scale metabolic model of an organism or community that the file does not name: 9 reactions and 13 genes.
The model file names no subsystems; reactions are grouped by the subsystem or pathway that their identifiers have in BiGG, VMH, KEGG or MetaCyc, so a group may be only a fragment of its pathway.

1. 5-methyltetrahydrofolate:NADP+ oxidoreductase, EC 1.5.1.20
   NADP + 5-Methyltetrahydrofolate ⇌ NADPH + H+ + 5-10-Methylenetetrahydrofolate  (cytosol)
   Genes: bin15_IDBA_re-assembly_contigs.fa_assembly.RAST.CDS.668 and bin15_IDBA_re-assembly_contigs.fa_assembly.RAST.CDS.668_mRNA
   Rhea 19820; KEGG R01224; MetaNetX MNXR141868, MNXR101752

2. 5,10-methylenetetrahydrofolate:NADP+ oxidoreductase, EC 1.5.1.5
   NADP + 5-10-Methylenetetrahydrofolate ⇌ NADPH + 5-10-Methenyltetrahydrofolate  (cytosol)
   Genes: bin15_IDBA_re-assembly_contigs.fa_assembly.RAST.CDS.671
   Rhea 22815; KEGG R01220; MetaNetX MNXR101749, MNXR141865

3. 5,10-Methenyltetrahydrofolate 5-hydrolase(decyclizing), EC 3.5.4.9
   H2O + 5-10-Methenyltetrahydrofolate ⇌ H+ + 10-Formyltetrahydrofolate  (cytosol)
   Genes: bin15_IDBA_re-assembly_contigs.fa_assembly.RAST.CDS.671
   Rhea 23703; KEGG R01655; MetaNetX MNXR101748

4. 5-Formiminotetrahydrofolate ammonia-lyase (cyclizing), EC 4.3.1.4
   NH3 + 5-10-Methenyltetrahydrofolate → 2 H+ + 5-Formiminotetrahydrofolate  (cytosol)
   Genes: bin15_IDBA_re-assembly_contigs.fa_assembly.RAST.CDS.670 and bin15_IDBA_re-assembly_contigs.fa_assembly.RAST.CDS.670_mRNA
   Rhea 22739; KEGG R02302; MetaNetX MNXR99667

5. rxn03005, EC 2.1.2.2
   2 H+ + Tetrahydrofolate + N-Formyl-GAR ⇌ H2O + 5-10-Methenyltetrahydrofolate + GAR  (cytosol)
   Genes: bin15_IDBA_re-assembly_contigs.fa_assembly.RAST.CDS.1376 and bin15_IDBA_re-assembly_contigs.fa_assembly.RAST.CDS.985 and bin15_IDBA_re-assembly_contigs.fa_assembly.RAST.CDS.1376_mRNA and bin15_IDBA_re-assembly_contigs.fa_assembly.RAST.CDS.985_mRNA
   Rhea 31134; KEGG R04326; MetaNetX MNXR139269

6. 5-methyltetrahydrofolate:NAD+ oxidoreductase, EC 1.5.1.20
   NAD + 5-Methyltetrahydrofolate ⇌ NADH + H+ + 5-10-Methylenetetrahydrofolate  (cytosol)
   Genes: bin15_IDBA_re-assembly_contigs.fa_assembly.RAST.CDS.668 and bin15_IDBA_re-assembly_contigs.fa_assembly.RAST.CDS.668_mRNA
   Rhea 19824; KEGG R07168; MetaNetX MNXR101751, MNXR142121

7. Formate:tetrahydrofolate ligase (ADP-forming), EC 6.3.4.3
   ATP + Formate + Tetrahydrofolate → ADP + Phosphate + 10-Formyltetrahydrofolate  (cytosol)
   Genes: bin15_IDBA_re-assembly_contigs.fa_assembly.RAST.CDS.669_mRNA and bin15_IDBA_re-assembly_contigs.fa_assembly.RAST.CDS.669
   KEGG R00943; MetaNetX MNXR139016

8. 5,6,7,8-Tetrahydrofolate:NADP+ oxidoreductase, EC 1.5.1.3
   NADP + Tetrahydrofolate ⇌ NADPH + H+ + Dihydrofolate  (cytosol)
   Genes: bin15_IDBA_re-assembly_contigs.fa_assembly.RAST.CDS.149_mRNA and bin15_IDBA_re-assembly_contigs.fa_assembly.RAST.CDS.149
   Rhea 15011, 15012; KEGG R00939; MetaNetX MNXR139012

9. Dihydrofolate:NADP+ oxidoreductase, EC 1.5.1.3
   NADP + Dihydrofolate ⇌ NADPH + H+ + Folate  (cytosol)
   Genes: bin15_IDBA_re-assembly_contigs.fa_assembly.RAST.CDS.149_mRNA and bin15_IDBA_re-assembly_contigs.fa_assembly.RAST.CDS.149
   Rhea 31106; KEGG R02236; MetaNetX MNXR97400

Subsystem: One carbon pool by folate